One subsystem of 813.94 (emmamglass/PATHGENN), a genome-scale metabolic model of Chlamydia trachomatis: 10 reactions and 5 genes.
The model file names no subsystems; reactions are grouped by the subsystem or pathway that their identifiers have in BiGG, VMH, KEGG or MetaCyc, so a group may be only a fragment of its pathway.
Gene identifiers with a prefix, such as ctrd:SOTOND1_00564, appear to be sequence matches in KEGG and can belong to other species.

reaction | equation | compartment | EC | gene rule | PMID
10-Formyltetrahydrofolate:L-methionyl-tRNA N-formyltransferase | 10-Formyltetrahydrofolate + L-Methionyl-tRNA <=> N-Formylmethionyl-tRNA + H+ + Tetrahydrofolate | cytosol | 2.1.2.9 | ctrd:SOTOND1_00564 or thep:DYI95_004580 | -
5,6,7,8-Tetrahydrofolate:Nadp+ Oxidoreductase | Folate + 2 NADPH + 2 H+ <=> 2 NADP + Tetrahydrofolate | cytosol | 1.5.1.3 | ctr:CT_612 | -
5,6,7,8-tetrahydrofolate:NADP+ oxidoreductase | NADP + Tetrahydrofolate <=> NADPH + H+ + Dihydrofolate | cytosol | 1.5.1.3 | ctr:CT_612 | -
Dihydrofolate:NAD+ oxidoreductase | Dihydrofolate + NAD <=> NADH + H+ + Folate | cytosol | 1.5.1.3 | ctr:CT_612 | -
5,6,7,8-Tetrahydrofolate:NAD+ oxidoreductase | 2 NAD + Tetrahydrofolate <=> 2 NADH + 2 H+ + Folate | cytosol | 1.5.1.3 | ctr:CT_612 | -
Dihydrofolate:NADP+ oxidoreductase | NADP + Dihydrofolate <=> NADPH + H+ + Folate | cytosol | 1.5.1.3 | ctr:CT_612 | -
5,6,7,8-Tetrahydrofolate:NAD+ oxidoreductase | NADH + H+ + Dihydrofolate <=> NAD + Tetrahydrofolate | cytosol | 1.5.1.3 | ctr:CT_612 | -
Methenyltetrahydrofolate Cyclohydrolase | H+ + 10-Formyltetrahydrofolate <=> 5-10-Methenyltetrahydrofolate + H2O | cytosol | 3.5.4.9 | ctrd:SOTOND1_00082 | -
Methylenetetrahydrofolate Dehydrogenase (Nadp+) | NADPH + 5-10-Methenyltetrahydrofolate <=> NADP + 5-10-Methylenetetrahydrofolate | cytosol | 1.5.1.5 | ctrd:SOTOND1_00082 | -
5-Formyltetrahydrofolate Cyclo-Ligase | 5-Formyltetrahydrofolate + ATP => ADP + Phosphate + 5-10-Methenyltetrahydrofolate | cytosol | 6.3.3.2 | ctg:E11023_03420 | -

Genes: ctrd:SOTOND1_00564, thep:DYI95_004580, ctrd:SOTOND1_00082, ctr:CT_612, ctg:E11023_03420

Subsystem: One carbon pool by folate